Streptomycin biosynthesis in Ligilactobacillus salivarius
Subsystem of Lactobacillus salivarius strain 01M14315 (Tjmoutinho/Lactobacillus), a genome-scale metabolic model of Ligilactobacillus salivarius. It holds 7 reactions and 8 genes.
The model file names no subsystems; reactions are grouped by the subsystem or pathway that their identifiers have in BiGG, VMH, KEGG or MetaCyc, so a group may be only a fragment of its pathway.

- Glucose-1-phosphate + TTP <-> PPi + dTDPglucose in the cytosol. dTTP:alpha-D-glucose-1-phosphate thymidylyltransferase (EC 2.7.7.24), encoded by 1624__SBML_DOTHSBML_DOT__peg_._1324.
- dTDPglucose -> H2O + dTDP-4-oxo-6-deoxy-D-glucose in the cytosol. dTDPglucose 4,6-hydro-lyase (EC 4.2.1.46), encoded by 1624__SBML_DOTHSBML_DOT__peg_._1322.
- dTDP-4-oxo-6-deoxy-D-glucose <-> dTDP-4-oxo-L-rhamnose in the cytosol. dTDP-4-dehydro-6-deoxy-D-glucose 3,5-epimerase (EC 5.1.3.13), encoded by 1624__SBML_DOTHSBML_DOT__peg_._1323.
- NADP + dTDP-rhamnose <-> NADPH + H+ + dTDP-4-oxo-L-rhamnose in the cytosol. dTDP-6-deoxy-L-mannose:NADP+ 4-oxidoreductase (EC 1.1.1.133), encoded by 1624__SBML_DOTHSBML_DOT__peg_._1321 or 1624__SBML_DOTHSBML_DOT__peg_._1321.
- H2O + Inositol 3-phosphate -> Phosphate + L-Inositol in the cytosol. 1D-myo-Inositol 3-phosphate phosphohydrolase (EC 3.1.3.25), encoded by 1624__SBML_DOTHSBML_DOT__peg_._474.
- ATP + Streptomycin <-> ADP + Streptomycin 6-phosphate in the cytosol. ATP:streptomycin 6-phosphotransferase (EC 2.7.1.72), encoded by 1624__SBML_DOTHSBML_DOT__peg_._1418 or 1624__SBML_DOTHSBML_DOT__peg_._340.
- ATP + D-Glucose <-> ADP + H+ + D-glucose-6-phosphate in the cytosol. ATP:D-glucose 6-phosphotransferase (EC 2.7.1.1, 2.7.1.2), encoded by 1624__SBML_DOTHSBML_DOT__peg_._374.